# Lysine biosynthesis - Mannheimia haemolytica 89010807N lktA-
KEGG pathway mhay00300
Organism: Mannheimia haemolytica 89010807N lktA- (Prokaryotes > Bacteria > other Gammaproteobacteria > Mannheimia)
Derived from the reference map by orthology, which does not show that the pathway is active here.
Class: Metabolism > Amino acid metabolism

Lysine biosynthesis, succinyl-DAP pathway, aspartate => lysine (module M00016, complete in this genome)
1) L-Aspartate => 4-Phospho-L-aspartate. ATP + L-Aspartate <=> ADP + 4-Phospho-L-aspartate (R00480, EC 2.7.2.4). Catalysed by aspartate kinase: VK67_06770; bifunctional aspartokinase / homoserine dehydrogenase 1: thrA (VK67_03885).
2) 4-Phospho-L-aspartate => L-Aspartate 4-semialdehyde. L-Aspartate 4-semialdehyde + Orthophosphate + NADP+ <=> 4-Phospho-L-aspartate + NADPH + H+ (R02291, EC 1.2.1.11). Catalysed by aspartate-semialdehyde dehydrogenase: VK67_08560.
3) L-Aspartate 4-semialdehyde => (2S,4S)-4-Hydroxy-2,3,4,5-tetrahydrodipicolinate. L-Aspartate 4-semialdehyde + Pyruvate <=> (2S,4S)-4-Hydroxy-2,3,4,5-tetrahydrodipicolinate + H2O (R10147, EC 4.3.3.7). Catalysed by 4-hydroxy-tetrahydrodipicolinate synthase: VK67_09805.
4) (2S,4S)-4-Hydroxy-2,3,4,5-tetrahydrodipicolinate => 2,3,4,5-Tetrahydrodipicolinate. 2,3,4,5-Tetrahydrodipicolinate + NAD+ + H2O <=> (2S,4S)-4-Hydroxy-2,3,4,5-tetrahydrodipicolinate + NADH + H+ (R04198, EC 1.17.1.8). Catalysed by 4-hydroxy-tetrahydrodipicolinate reductase: VK67_07050. Alternatively: 2,3,4,5-Tetrahydrodipicolinate + NADP+ + H2O <=> (2S,4S)-4-Hydroxy-2,3,4,5-tetrahydrodipicolinate + NADPH + H+ (R04199, EC 1.17.1.8). Catalysed by 4-hydroxy-tetrahydrodipicolinate reductase: VK67_07050.
5) 2,3,4,5-Tetrahydrodipicolinate => N-Succinyl-2-L-amino-6-oxoheptanedioate. Succinyl-CoA + 2,3,4,5-Tetrahydrodipicolinate + H2O <=> CoA + N-Succinyl-2-L-amino-6-oxoheptanedioate (R04365, EC 2.3.1.117). Catalysed by 2,3,4,5-tetrahydropyridine-2,6-dicarboxylate N-succinyltransferase: dapD (VK67_12775).
6) N-Succinyl-2-L-amino-6-oxoheptanedioate <=> N-Succinyl-LL-2,6-diaminoheptanedioate. N-Succinyl-LL-2,6-diaminoheptanedioate + 2-Oxoglutarate <=> N-Succinyl-2-L-amino-6-oxoheptanedioate + L-Glutamate (R04475, EC 2.6.1.17). Catalysed by acetylornithine/N-succinyldiaminopimelate aminotransferase: VK67_04115.
7) N-Succinyl-LL-2,6-diaminoheptanedioate => LL-2,6-Diaminoheptanedioate. N-Succinyl-LL-2,6-diaminoheptanedioate + H2O <=> Succinate + LL-2,6-Diaminoheptanedioate (R02734, EC 3.5.1.18). Catalysed by succinyl-diaminopimelate desuccinylase: VK67_01720.
8) LL-2,6-Diaminoheptanedioate <=> meso-2,6-Diaminoheptanedioate (R02735, EC 5.1.1.7). Catalysed by diaminopimelate epimerase: dapF (VK67_13430).
9) meso-2,6-Diaminoheptanedioate => L-Lysine. meso-2,6-Diaminoheptanedioate <=> L-Lysine + CO2 (R00451, EC 4.1.1.20). Catalysed by diaminopimelate decarboxylase: VK67_00810.

Further reactions
- meso-2,6-Diaminoheptanedioate => UDP-N-acetylmuramoyl-L-alanyl-gamma-D-glutamyl-meso-2,6-diaminopimelate. ATP + UDP-N-acetylmuramoyl-L-alanyl-D-glutamate + meso-2,6-Diaminoheptanedioate <=> ADP + Orthophosphate + UDP-N-acetylmuramoyl-L-alanyl-gamma-D-glutamyl-meso-2,6-diaminopimelate (R02788, EC 6.3.2.13). Catalysed by UDP-N-acetylmuramoyl-L-alanyl-D-glutamate--2,6-diaminopimelate ligase: murE (VK67_02570).
- UDP-N-acetylmuramoyl-L-alanyl-gamma-D-glutamyl-meso-2,6-diaminopimelate => UDP-N-acetylmuramoyl-L-alanyl-D-glutamyl-6-carboxy-L-lysyl-D-alanyl-D-alanine. ATP + UDP-N-acetylmuramoyl-L-alanyl-gamma-D-glutamyl-meso-2,6-diaminopimelate + D-Alanyl-D-alanine <=> ADP + Orthophosphate + UDP-N-acetylmuramoyl-L-alanyl-D-glutamyl-6-carboxy-L-lysyl-D-alanyl-D-alanine (R04617, EC 6.3.2.10). Catalysed by UDP-N-acetylmuramoyl-tripeptide--D-alanyl-D-alanine ligase: murF (VK67_02565).
- L-Homoserine <=> L-Aspartate 4-semialdehyde. L-Homoserine + NAD+ <=> L-Aspartate 4-semialdehyde + NADH + H+ (R01773, EC 1.1.1.3). Catalysed by bifunctional aspartokinase / homoserine dehydrogenase 1: thrA.
- L-Homoserine <=> L-Aspartate 4-semialdehyde. L-Homoserine + NADP+ <=> L-Aspartate 4-semialdehyde + NADPH + H+ (R01775, EC 1.1.1.3). Catalysed by bifunctional aspartokinase / homoserine dehydrogenase 1: thrA.

Modules complete in this genome
- Lysine biosynthesis, succinyl-DAP pathway, aspartate => lysine (M00016)
